A KEGG organism pathway
Organism: Formosa sp. Hel3_A1_48 (Prokaryotes > Bacteria > Bacteroidota > Formosa)
Projected from a reference pathway through KEGG orthologs, so not all of it need apply to this organism.

## Interactions and regulation (reference wiring, genes placed by orthology)
- Orthophosphate is linked to FORMA_02920 [phoR]/FORMA_04940 [phoR] (relation type not given).
- FORMA_02920 [phoR]/FORMA_04940 [phoR] activates FORMA_04950 [phoB1] by phosphorylation.
- FORMA_04950 [phoB1] induces expression of FORMA_15800 [ALP].

## Genes
- FORMA_02920: histidine kinase [K07636; EC 2.7.13.3]
- FORMA_04940: histidine kinase [K07636; EC 2.7.13.3]
- FORMA_04950: transcriptional regulator, ArsR family [K07658]
- FORMA_15800: alkaline phosphatase [K01077; EC 3.1.3.1]
- FORMA_04450: RND transporter [K07798]
- FORMA_04400: cation transporter [K07787]
- FORMA_01720: cytochrome oxidase assembly protein [K02259; EC 1.17.99.9]
- FORMA_03150: chromosomal replication initiator protein DnaA [K02313]
- FORMA_14590: ligand-binding protein SH3 [K07689]
- FORMA_04630: nitrogen regulatory protein P-II [K04751]
- FORMA_03910: glutamine synthetase type III, GlnN [K01915; EC 6.3.1.2]
- FORMA_03920: glutamine synthetase type II [K01915; EC 6.3.1.2]
- FORMA_02710: acetyl-CoA acetyltransferase [K00626; EC 2.3.1.9]
- FORMA_10980: RNA polymerase sigma-54 factor RpoN [K03092]
- FORMA_10750: transporter [K12340]
- FORMA_13550: transporter [K12340]
- FORMA_16110: ligand-binding protein [K01991]
- FORMA_03160: low molecular weight protein tyrosine phosphatase [K25307; EC 3.1.3.48]
- FORMA_16120: tyrosine-protein kinase [K16692; EC 2.7.10.3]
- FORMA_08490: glycoside hydrolase, GH5 family [K01179; EC 3.2.1.4]
- FORMA_02100: endoglucanase [K01179; EC 3.2.1.4]
- FORMA_07280: putative anti-sigma factor [K07165]

Name of this pathway: Two-component system - Formosa sp. Hel3_A1_48
KEGG pathway foh02020
Class: Environmental Information Processing > Signal transduction

Two-component signal transduction systems enable bacteria to sense, respond, and adapt to changes in their environment or in their intracellular state. Each two-component system consists of a sensor protein-histidine kinase (HK) and a response regulator (RR). In the prototypical two-component pathway, the sensor HK phosphorylates its own conserved His residue in response to a signal(s) in the environment. Subsequently, the phosphoryl group of HK is transferred onto a specific Asp residue on the RR. The activated RR can then effect changes in cellular physiology, often by regulating gene expression. Two-component pathways thus often enable cells to sense and respond to stimuli by inducing changes in transcription.
